Klebsiella_variicola_Metacyc (JunGeng/Microbiota-D3): adenosylcobinamide-GDP biosynthesis from cobyrinate a,c-diamide
Organism: Klebsiella variicola
3 reactions and 3 genes.

1. adenosyl-cobyrate synthase;adenosyl-cobyric acid synthase, EC 6.3.5.10
   4 ATP + adenosyl-cob(III)yrinate a,c-diamide + 4 L-glutamine + 4 H2O → 4 ADP + adenosylcobyrate + 4 L-glutamate + 4 H+ + 4 phosphate  (system)
   Genes: WP_040968840.1

2. adenosylcobinamide-phosphate synthase, EC 6.3.1.10
   ATP + adenosylcobyrate + (R)-1-amino-2-propanol O-2-phosphate → adenosyl-cobinamide phosphate + ADP + H+ + phosphate  (system)
   Genes: WP_012967306.1

3. adenosylcobinamide-phosphate guanylyltransferase;GTP:adenosylcobinamide-phosphate guanylyltransferase;cobinamide phosphate guanylyltransferase, EC 2.7.7.62
   adenosyl-cobinamide phosphate + GTP + H+ → adenosylcobinamide-GDP + diphosphate  (system)
   Genes: WP_016161746.1

Genes: WP_016161746.1, WP_012967306.1, WP_040968840.1